One subsystem of Roseburia_intestinalis_L1_82_kbase_refined (hzauzqy/Exogenous-Nutrients), a genome-scale metabolic model of Roseburia intestinalis: 16 reactions and 15 genes.

1. N-Acetylglucosamine 2-Epimerase, EC 5.1.3.8
   N-acetyl-D-glucosamine <=> N-acetyl-D-mannosamine  (cytosol)
   Genes: Roseburia_intestinalis_L1-82.fna_assembly.RAST.CDS.1152

2. N-acetylneuraminate synthase
   N-acetyl-D-mannosamine + H2O + Phosphoenolpyruvate => N-acetylneuraminate + phosphate  (cytosol)
   Genes: Roseburia_intestinalis_L1-82.fna_assembly.RAST.CDS.3847

3. N-Acetylglucosamine Kinase, EC 2.7.1.59
   N-acetyl-D-glucosamine + ATP => N-acetyl-D-glucosamine 6-phosphate(2-) + ADP + H+  (cytosol)

4. N-Acetylglucosamine-6-Phosphate Deacetylase, EC 3.5.1.25
   N-acetyl-D-glucosamine 6-phosphate(2-) + H2O => Acetate + D-Glucosamine 6-phosphate  (cytosol)
   Genes: Roseburia_intestinalis_L1-82.fna_assembly.RAST.CDS.3910

5. Glucosamine-6-Phosphate Deaminase, EC 3.5.99.6
   D-Glucosamine 6-phosphate + H2O => D-Fructose 6-phosphate + Ammonium  (cytosol)
   Genes: Roseburia_intestinalis_L1-82.fna_assembly.RAST.CDS.3911

6. Glutamine-Fructose-6-Phosphate Transaminase, EC 2.6.1.16
   D-Fructose 6-phosphate + L-glutamine => D-Glucosamine 6-phosphate + L-glutamate  (cytosol)
   Genes: Roseburia_intestinalis_L1-82.fna_assembly.RAST.CDS.1130

7. N-acetylgalactosamine-6-phosphate amidohydrolase
   N-Acetyl-D-galactosamine 6-phosphate + H2O => Acetate + D-galactosamine-6-phosphate  (cytosol)
   Genes: Roseburia_intestinalis_L1-82.fna_assembly.RAST.CDS.3910

8. CDPglucose 4,6-hydro-lyase
   CDPglucose => CDP-4-dehydro-6-deoxy-D-glucose + H2O  (cytosol)
   Genes: Roseburia_intestinalis_L1-82.fna_assembly.RAST.CDS.849

9. Hexokinase (D-Glucosamine:ATP), EC 2.7.1.1, 2.7.1.8
   ATP + D-Glucosamine => ADP + D-Glucosamine 6-phosphate + H+  (cytosol)

10. UDP-N-Acetylglucosamine Diphosphorylase, EC 2.7.7.23
   N-Acetyl-D-glucosamine 1-phosphate + H+ + UTP => Diphosphate + UDP-N-acetyl-alpha-D-glucosamine(2-)  (cytosol)
   Genes: (Roseburia_intestinalis_L1-82.fna_assembly.RAST.CDS.1892 and Roseburia_intestinalis_L1-82.fna_assembly.RAST.CDS.3625) or Roseburia_intestinalis_L1-82.fna_assembly.RAST.CDS.176

11. UDP-N-acetylglucosamine 2-epimerase, EC 5.1.3.14
   UDP-N-acetyl-alpha-D-glucosamine(2-) <=> UDP-N-acetyl-D-mannosamine  (cytosol)

12. beta-1,4-N-acetylmannosaminyltransferase
   UDP-N-acetyl-D-mannosamine + Undecaprenyl diphospho N-acetyl-glucosamine <=> N-Acetyl-beta-D-mannosaminyl-1,4-N-acetyl-D- glucosaminyldiphosphoundecaprenol + H+ + UDP  (cytosol)
   Genes: Roseburia_intestinalis_L1-82.fna_assembly.RAST.CDS.3395 or Roseburia_intestinalis_L1-82.fna_assembly.RAST.CDS.641

13. UDP-N-Acetylglucosamine 4-Epimerase, EC 5.1.3.2, 5.1.3.7
   UDP-N-acetyl-alpha-D-glucosamine(2-) <=> UDP-N-acetyl-D-galactosamine(2-)  (cytosol)

14. UDP-N-acetylglucosamine acyltransferase, EC 2.3.1.129
   (R)-3-Hydroxytetradecanoyl-[acyl-carrier protein] + UDP-N-acetyl-alpha-D-glucosamine(2-) <=> acyl carrier protein + UDP-3-O-(3-hydroxytetradecanoyl)-N-acetylglucosamine  (cytosol)
   Genes: Roseburia_intestinalis_L1-82.fna_assembly.RAST.CDS.3233 or Roseburia_intestinalis_L1-82.fna_assembly.RAST.CDS.332

15. UDP-N-acetylglucosamine 1-carboxyvinyltransferase (EC 2.5.1.7)
   Phosphoenolpyruvate + UDP-N-acetyl-alpha-D-glucosamine(2-) <=> phosphate + UDP-N-acetyl-3-O-(1-carboxyvinyl)-D-glucosamine  (cytosol)
   Genes: Roseburia_intestinalis_L1-82.fna_assembly.RAST.CDS.3619

16. UDPgalactopyranose mutase, EC 5.4.99.9
   UDP-D-galactose(2-) => UDP-D-galacto-1,4-furanose  (cytosol)
   Genes: Roseburia_intestinalis_L1-82.fna_assembly.RAST.CDS.3354

Genes: Roseburia_intestinalis_L1-82.fna_assembly.RAST.CDS.1152, Roseburia_intestinalis_L1-82.fna_assembly.RAST.CDS.3847, Roseburia_intestinalis_L1-82.fna_assembly.RAST.CDS.3910, Roseburia_intestinalis_L1-82.fna_assembly.RAST.CDS.849, Roseburia_intestinalis_L1-82.fna_assembly.RAST.CDS.3911, Roseburia_intestinalis_L1-82.fna_assembly.RAST.CDS.1130, Roseburia_intestinalis_L1-82.fna_assembly.RAST.CDS.3395, Roseburia_intestinalis_L1-82.fna_assembly.RAST.CDS.641, Roseburia_intestinalis_L1-82.fna_assembly.RAST.CDS.3233, Roseburia_intestinalis_L1-82.fna_assembly.RAST.CDS.332, Roseburia_intestinalis_L1-82.fna_assembly.RAST.CDS.3619, Roseburia_intestinalis_L1-82.fna_assembly.RAST.CDS.1892, Roseburia_intestinalis_L1-82.fna_assembly.RAST.CDS.3625, Roseburia_intestinalis_L1-82.fna_assembly.RAST.CDS.176, Roseburia_intestinalis_L1-82.fna_assembly.RAST.CDS.3354

Subsystem: Aminosugar metabolism